iJDZ836_nc12v7 (ModelSEED/ModelSEEDDatabase): PWY2T-25
Organism: Neurospora crassa OR74A
8 reactions.

1. RXN2T-77
   L-arginine + L-asparagine + L-cysteine + L-glutamine + L-glutamate + glycine + L-histidine + L-isoleucine + L-alanine + L-aspartate + L-leucine + L-lysine + L-methionine + L-phenylalanine + L-proline + L-serine + L-threonine + L-tryptophan + L-tyrosine + L-valine -> an oxidized thioredoxin  (cytosol)

2. RXN2T-77
   an oxidized thioredoxin -> L-arginine + L-asparagine + L-cysteine + L-glutamine + L-glutamate + glycine + L-histidine + L-isoleucine + L-alanine + L-aspartate + L-leucine + L-lysine + L-methionine + L-phenylalanine + L-proline + L-serine + L-threonine + L-tryptophan + L-tyrosine + L-valine  (cytosol)

3. RXN2T-78
   L-arginine + L-asparagine + L-cysteine + L-glutamine + L-glutamate + glycine + L-histidine + L-isoleucine + L-alanine + L-aspartate + L-leucine + L-lysine + L-methionine + L-phenylalanine + L-proline + L-serine + L-threonine + L-tryptophan + L-tyrosine + L-valine -> an oxidized cytochrome c  (cytosol)

4. RXN2T-78
   an oxidized cytochrome c -> L-arginine + L-asparagine + L-cysteine + L-glutamine + L-glutamate + glycine + L-histidine + L-isoleucine + L-alanine + L-aspartate + L-leucine + L-lysine + L-methionine + L-phenylalanine + L-proline + L-serine + L-threonine + L-tryptophan + L-tyrosine + L-valine  (cytosol)

5. RXN2T-79
   L-arginine + L-asparagine + L-cysteine + L-glutamine + L-glutamate + glycine + L-histidine + L-isoleucine + L-alanine + L-aspartate + L-leucine + L-lysine + L-methionine + L-phenylalanine + L-proline + L-serine + L-threonine + L-tryptophan + L-tyrosine + L-valine -> an oxidized ferredoxin  (cytosol)

6. RXN2T-79
   an oxidized ferredoxin -> L-arginine + L-asparagine + L-cysteine + L-glutamine + L-glutamate + glycine + L-histidine + L-isoleucine + L-alanine + L-aspartate + L-leucine + L-lysine + L-methionine + L-phenylalanine + L-proline + L-serine + L-threonine + L-tryptophan + L-tyrosine + L-valine  (cytosol)

7. RXN2T-519
   L-arginine + L-asparagine + L-cysteine + L-glutamine + L-glutamate + glycine + L-histidine + L-isoleucine + L-alanine + L-aspartate + L-leucine + L-lysine + L-methionine + L-phenylalanine + L-proline + L-serine + L-threonine + L-tryptophan + L-tyrosine + L-valine -> an oxidized glutaredoxin  (cytosol)

8. RXN2T-519
   an oxidized glutaredoxin -> L-arginine + L-asparagine + L-cysteine + L-glutamine + L-glutamate + glycine + L-histidine + L-isoleucine + L-alanine + L-aspartate + L-leucine + L-lysine + L-methionine + L-phenylalanine + L-proline + L-serine + L-threonine + L-tryptophan + L-tyrosine + L-valine  (cytosol)